Path2Models BMID000000142219: Porphyrin and chlorophyll metabolism
Organism: Bifidobacterium thermophilum RBL67
4 reactions and 4 genes.
The model assigns no subsystems; reactions are grouped by the KEGG pathway of their KEGG reaction, so a group may be only a fragment of its pathway. Arrows are two-way because the pipeline did not curate directions.

reaction | equation | compartment | EC | gene rule | PMID
MNXR2422_i: (S)-4-Amino-5-oxopentanoate 4,5-aminomutase | 5-aminolevulinate <=> (S)-4-amino-5-oxopentanoic acid zwitterion | intracellular | 5.4.3.8 | D805_1177 | -
MNXR48752_i: L-glutamate:tRNA(Glu) ligase (AMP-forming) | ATP + L-glutamate + tRNA(Glu) <=> diphosphate(3-) + AMP + L-glutamyl-tRNA(Glu) | intracellular | 6.1.1.17, 6.1.1.24 | D805_0261 or D805_1629 | -
MNXR1273_i: coproporphyrinogen-III:S-adenosyl-L-methionine oxidoreductase(decarboxylating) | 2 CO(2) + 2 5'-deoxyadenosine + protoporphyrinogen(2-) + 2 L-methionine zwitterion <=> 2 S-adenosyl-L-methionine + coproporphyrinogen III(4-) | intracellular | 1.3.99.22 | D805_0994 | -
MNXR1272_i: Coproporphyrinogen:oxygen oxidoreductase(decarboxylating) | 2 H(+) + dioxygen + coproporphyrinogen III(4-) <=> 2 CO(2) + 2 H2O + protoporphyrinogen(2-) | intracellular | 1.3.3.3 | D805_0994 | -